De Novo Triacylglycerol Biosynthesis TG(i-22:0/18:0/i-18:0) (SMP0107883, PW108924)

Organism: Rattus norvegicus
Category: Metabolic

Description
A triglyceride (TG, triacylglycerol, TAG, or triacylglyceride) is an ester derived from glycerol and three fatty acids. Triglycerides are the main constituents of body fat in humans and other animals, as well as vegetable fat. They are also present in the blood to enable the bidirectional transference of adipose fat and blood glucose from the liver, and are a major component of human skin oils (Wikipedia). De novo biosynthesis of triglycerides is also known as the phosphatidic acid pathway, and it is mainly associated with the liver and adipose tissue. All membrane-localized enzymes are coloured dark green in the image. First, dihydroxyacetone phosphate (or glycerone phosphate) from glycolysis is used by the cytosolic enzyme glycerol-3-phosphate dehydrogenase [NAD(+)] to synthesize sn-glycerol 3-phosphate. Second, the mitochondrial outer membrane enzyme glycerol-3-phosphate acyltransferase esterifies an acyl-group to the sn-1 position of sn-glycerol 3-phosphate to form 1-acyl-sn-glycerol 3-phosphate (lysophosphatidic acid or LPA). The next three steps are localized to the endoplasmic reticulum membrane. The enzyme 1-acyl-sn-glycerol-3-phosphate acyltransferase converts LPA into phosphatidic acid (1,2-diacyl-sn-glycerol 3-phosphate) by esterifying an acyl-group to the sn-2 position of the glycerol backbone. Next, magnesium-dependent phosphatidate phosphatase catalyzes the conversion of phosphatidic acid into diacylglycerol. Last, the enzyme diacylglycerol O-acyltransferase synthesizes triacylglycerol from diacylglycerol and a fatty acyl-CoA.

Proteins
Glycerol-3-phosphate dehydrogenase [NAD(+)] (Gpd1l, D3ZAP9); Glycerol-3-phosphate acyltransferase 2, mitochondrial (Gpat2, D3ZI76); 1-acylglycerol-3-phosphate O-acyltransferase 1; Lipin 2; Diacylglycerol O-acyltransferase 1 (Dgat1, Q9ERM3)

Metabolites
Coenzyme A; DG(i-22:0/18:0/0:0); Dihydroxyacetone phosphate; Glycerol 3-phosphate; Hydrogen Ion; Isodocosanoyl-CoA; Isooctadecanoyl-CoA; LPA(i-22:0/0:0); NAD; NADH; PA(i-22:0/18:0); Phosphate; Stearoyl-CoA; TG(i-22:0/18:0/i-18:0); Water

Steps
1. NADH + Dihydroxyacetone phosphate + Hydrogen Ion => NAD + Glycerol 3-phosphate; enzyme: Glycerol-3-phosphate dehydrogenase [NAD(+)], cytoplasmic (Gpd1l)
2. Isodocosanoyl-CoA + Glycerol 3-phosphate => Coenzyme A + LPA(i-22:0/0:0); enzyme: Glycerol-3-phosphate acyltransferase 2, mitochondrial (Gpat2)
3. Transport: LPA(i-22:0/0:0) [Mitochondrial Outer Membrane] => LPA(i-22:0/0:0) [Endoplasmic Reticulum Membrane]
4. Stearoyl-CoA + LPA(i-22:0/0:0) => Coenzyme A + PA(i-22:0/18:0); enzyme: 1-acylglycerol-3-phosphate O-acyltransferase 1
5. Water + PA(i-22:0/18:0) => DG(i-22:0/18:0/0:0) + Phosphate; enzyme: Lipin 2
6. DG(i-22:0/18:0/0:0) + Isooctadecanoyl-CoA => Coenzyme A + TG(i-22:0/18:0/i-18:0); enzyme: Diacylglycerol O-acyltransferase (Dgat1)

Linked pathways
Glycolysis via Dihydroxyacetone phosphate